# Cardiolipin Biosynthesis CL(i-15:0/17:0/i-18:0/i-20:0) (SMP0691930)

Organism: Rattus norvegicus
Category: Metabolite Pathway / Metabolic
Propagated by homology from SMP0237756

## Summary
Cardiolipin (CL) is an important component of the inner mitochondrial membrane where it constitutes about 20% of the total lipid composition. It is essential for the optimal function of numerous enzymes that are involved in mitochondrial energy metabolism (Wikipedia). Cardiolipin biosynthesis occurs mainly in the mitochondria, but there also exists an alternative synthesis route for CDP-diacylglycerol that takes place in the endoplasmic reticulum. This second route may supplement this pathway. All membrane-localized enzymes are coloured dark green in the image. First, dihydroxyacetone phosphate (or glycerone phosphate) from glycolysis is used by the cytosolic enzyme glycerol-3-phosphate dehydrogenase [NAD(+)] to synthesize sn-glycerol 3-phosphate. Second, the mitochondrial outer membrane enzyme glycerol-3-phosphate acyltransferase esterifies an acyl-group to the sn-1 position of sn-glycerol 3-phosphate to form 1-acyl-sn-glycerol 3-phosphate (lysophosphatidic acid or LPA). Third, the enzyme 1-acyl-sn-glycerol-3-phosphate acyltransferase converts LPA into phosphatidic acid (PA or 1,2-diacyl-sn-glycerol 3-phosphate) by esterifying an acyl-group to the sn-2 position of the glycerol backbone. PA is then transferred to the inner mitochondrial membrane to continue cardiolipin synthesis. Fourth, magnesium-dependent phosphatidate cytidylyltransferase catalyzes the conversion of PA into CDP-diacylglycerol. Fifth, CDP-diacylglycerol--glycerol-3-phosphate 3-phosphatidyltransferase synthesizes phosphatidylglycerophosphate (PGP). Sixth, phosphatidylglycerophosphatase and protein-tyrosine phosphatase dephosphorylates PGP to form phosphatidylglycerol (PG). Last, cardiolipin synthase catalyzes the synthesis of cardiolipin by transferring a phosphatidyl group from a second CDP-diacylglycerol to PG. It requires a divalent metal cation cofactor.

## References
PMID 15057822, PMID 22673903, PMID 15489334, PMID 15632090